bin13.mdl (vicru93/Community-scale-metabolic-modelling-in-AD): Murein Recycling
Organism: an organism or community that the file does not name
6 reactions and 10 genes.
The model file names no subsystems; reactions are grouped by the subsystem or pathway that their identifiers have in BiGG, VMH, KEGG or MetaCyc, so a group may be only a fragment of its pathway.

1. murein D,D-endopeptidase (murein4px4p) (periplasm) (rxn08895_c0)
   H2O + two disacharide linked murein units, tetrapeptide corsslinked tetrapeptide (A2pm->D-ala) (middle of chain) <-> two linked disacharide tetrapeptide murein units (uncrosslinked, middle of chain)  (cytosol)
   Genes: bin13.fa_assembly.RAST.CDS.1554_mRNA and bin13.fa_assembly.RAST.CDS.668 and bin13.fa_assembly.RAST.CDS.668_mRNA and bin13.fa_assembly.RAST.CDS.1429_mRNA and bin13.fa_assembly.RAST.CDS.1554 and bin13.fa_assembly.RAST.CDS.1429
   MetaNetX MNXR101434

2. N-Acetyl-D-glucosamine(anhydrous)N-Acetylmuramyl-tripeptide amidase (rxn08073_c0)
   H2O + N-Acetyl-D-glucosamine(anhydrous)N-Acetylmuramyl-tripeptide <-> L-alanine-D-glutamate-meso-2,6-diaminoheptanedioate + N-Acetyl-D-glucosamine(anhydrous)N-Acetylmuramic acid  (cytosol)
   Genes: bin13.fa_assembly.RAST.CDS.1112 and bin13.fa_assembly.RAST.CDS.309_mRNA and bin13.fa_assembly.RAST.CDS.309 and bin13.fa_assembly.RAST.CDS.1112_mRNA
   MetaNetX MNXR95543

3. anhydrous-N-Acetylmuramyl-tripeptide amidase (rxn08123_c0)
   H2O + 1,6-anhydrous-N-Acetylmuramyl-tripeptide <-> L-alanine-D-glutamate-meso-2,6-diaminoheptanedioate + 1,6-anhydrous-N-Acetylmuramate  (cytosol)
   Genes: bin13.fa_assembly.RAST.CDS.1112 and bin13.fa_assembly.RAST.CDS.309_mRNA and bin13.fa_assembly.RAST.CDS.309 and bin13.fa_assembly.RAST.CDS.1112_mRNA
   MetaNetX MNXR95792

4. anhydrous-N-Acetylmuramyl-tetrapeptide amidase (rxn08124_c0)
   H2O + 1,6-anhydrous-N-Acetylmuramyl-tetrapeptide <-> L-alanine-D-glutamate-meso-2,6-diaminoheptanedioate-D-alanine + 1,6-anhydrous-N-Acetylmuramate  (cytosol)
   Genes: bin13.fa_assembly.RAST.CDS.1112 and bin13.fa_assembly.RAST.CDS.309_mRNA and bin13.fa_assembly.RAST.CDS.309 and bin13.fa_assembly.RAST.CDS.1112_mRNA
   MetaNetX MNXR95793

5. N-Acetyl-D-glucosamine(anhydrous)N-Acetylmuramyl-tetrapeptide amidase (rxn08076_c0)
   H2O + N-Acetyl-D-glucosamine(anhydrous)N-Acetylmuramyl-tetrapeptide <-> L-alanine-D-glutamate-meso-2,6-diaminoheptanedioate-D-alanine + N-Acetyl-D-glucosamine(anhydrous)N-Acetylmuramic acid  (cytosol)
   Genes: bin13.fa_assembly.RAST.CDS.1112 and bin13.fa_assembly.RAST.CDS.309_mRNA and bin13.fa_assembly.RAST.CDS.309 and bin13.fa_assembly.RAST.CDS.1112_mRNA
   MetaNetX MNXR95546

6. murein D,D-endopeptidase (murein4px4px4p) (periplasm) (rxn08898_c0)
   H2O + three disacharide linked murein units (tetrapeptide crosslinked tetrapeptide (A2pm->D-ala) & tetrapeptide corsslinked tetrapeptide (A2pm->D-ala)) (middle of chain) <-> three disacharide linked murein units (tetrapeptide crosslinked tetrapeptide (A2pm->D-ala), one uncrosslinked tetrapaptide) (middle of chain)  (cytosol)
   Genes: bin13.fa_assembly.RAST.CDS.1554_mRNA and bin13.fa_assembly.RAST.CDS.668 and bin13.fa_assembly.RAST.CDS.668_mRNA and bin13.fa_assembly.RAST.CDS.1429_mRNA and bin13.fa_assembly.RAST.CDS.1554 and bin13.fa_assembly.RAST.CDS.1429
   MetaNetX MNXR101437